# C5-Branched dibasic acid metabolism - Bibersteinia trehalosi USDA-ARS-USMARC-190
KEGG pathway btra00660
Organism: Bibersteinia trehalosi USDA-ARS-USMARC-190 (Prokaryotes > Bacteria > other Gammaproteobacteria > Bibersteinia)
The steps and any description are KEGG's general ones. This genome's genes are matched to them by orthology.
Class: Metabolism > Carbohydrate metabolism

Isoleucine biosynthesis, pyruvate => 2-oxobutanoate (module M00535, partly present)
(1) Pyruvate => (R)-2-Methylmalate. Reaction R07399. No gene is listed for this step.
(2) (R)-2-Methylmalate <=> 2-Methylmaleate. (R)-2-Methylmalate <=> 2-Methylmaleate + H2O (R03896, EC 4.2.1.35). Catalysed by 3-isopropylmalate/(R)-2-methylmalate dehydratase large subunit: F544_9310; 3-isopropylmalate/(R)-2-methylmalate dehydratase small subunit: F544_9300.
(3) 2-Methylmaleate <=> D-erythro-3-Methylmalate. 2-Methylmaleate + H2O <=> D-erythro-3-Methylmalate (R03898, EC 4.2.1.35). Catalysed by 3-isopropylmalate/(R)-2-methylmalate dehydratase large subunit: F544_9310; 3-isopropylmalate/(R)-2-methylmalate dehydratase small subunit: F544_9300.
(4) D-erythro-3-Methylmalate <=> 2-Oxobutanoate. 2-Oxobutanoate + CO2 + NADH + H+ <=> D-erythro-3-Methylmalate + NAD+ (R00994, EC 1.1.1.85). Catalysed by 3-isopropylmalate dehydrogenase: F544_10660.

Further reactions
* Pyruvate => (S)-2-Acetolactate. (S)-2-Acetolactate + CO2 <=> 2 Pyruvate (R00226, EC 2.2.1.6). Catalysed by acetolactate synthase I/II/III large subunit: F544_12410; acetolactate synthase I/III small subunit: F544_12420.
* Itaconate <=> Itaconyl-CoA. ATP + Itaconate + CoA <=> ADP + Orthophosphate + Itaconyl-CoA (R02404, EC 6.2.1.5). Catalysed by succinyl-CoA synthetase alpha subunit: F544_6410; succinyl-CoA synthetase beta subunit: F544_6400.
